iGC535 (cristalzucsd/Nitrosomonaseuropaea): Inorganic Ion Transport and Metabolism
Organism: an organism or community that the file does not name
39 reactions and 28 genes.
The model file names no subsystems; reactions are grouped by the subsystem or pathway that their identifiers have in BiGG, VMH, KEGG or MetaCyc, so a group may be only a fragment of its pathway.

reaction | equation | compartment | EC | gene rule | PMID
O2 transport via diffusion (periplasm) | O2 [periplasm] ⇌ O2 [cytosol] | several | - | none (spontaneous) | -
Copper (Cu +1) ABC transporter (periplasm) | ATP [cytosol] + Cu+ [cytosol] + H2O [cytosol] → ADP [cytosol] + Cu+ [periplasm] + H+ [cytosol] + Phosphate [cytosol] | several | 3.6.3.54 | ALW85_RS06320 | -
Ferroxidase | 4 Fe2+ + 4 H+ + O2 → 4 Fe3+ + 2 H2O | periplasm | 1.16.3.1 | ALW85_RS04515 | -
Iron (III) transport via ABC system (periplasm to cytoplasm) | ATP [cytosol] + Fe3+ [periplasm] + H2O [cytosol] → ADP [cytosol] + Fe3+ [cytosol] + H+ [cytosol] + Phosphate [cytosol] | several | 3.6.3.30 | ALW85_RS05365 and ALW85_RS05370 and ALW85_RS03035 | -
Molybdate transport via ABC system (periplasm) | ATP [cytosol] + H2O [cytosol] + Molybdate [periplasm] → ADP [cytosol] + H+ [cytosol] + Molybdate [cytosol] + Phosphate [cytosol] | several | 3.6.3.29 | ALW85_RS03035 and ALW85_RS03045 and ALW85_RS03040 and ALW85_RS03065 | -
Phosphate transport via ABC system (uptake, periplasm) | ATP [cytosol] + H2O [cytosol] + Phosphate [periplasm] → ADP [cytosol] + H+ [cytosol] + 2 Phosphate [cytosol] | several | 3.6.3.27 | ALW85_RS05215 and ALW85_RS05220 and ALW85_RS05210 and ALW85_RS02805 | -
Selenatenate transport via ABC system (periplasm) | ATP [cytosol] + H2O [cytosol] + Selenate [periplasm] → ADP [cytosol] + H+ [cytosol] + Phosphate [cytosol] + Selenate [cytosol] | several | - | ALW85_RS03040 and ALW85_RS03035 and ALW85_RS03065 and ALW85_RS03045 | -
Selenite ABC transporter (periplasm) | ATP [cytosol] + H2O [cytosol] + Selenite [periplasm] → ADP [cytosol] + H+ [cytosol] + Phosphate [cytosol] + Selenite [cytosol] | several | - | ALW85_RS03040 and ALW85_RS03035 and ALW85_RS03065 and ALW85_RS03045 | -
Sulfate transport via ABC system (periplasm) | ATP [cytosol] + H2O [cytosol] + Sulfate [periplasm] → ADP [cytosol] + H+ [cytosol] + Phosphate [cytosol] + Sulfate [cytosol] | several | 3.6.3.25 | ALW85_RS03035 | -
Thiosulfate transport via ABC system (periplasm) | ATP [cytosol] + H2O [cytosol] + Thiosulfate [periplasm] → ADP [cytosol] + H+ [cytosol] + Phosphate [cytosol] + Thiosulfate [cytosol] | several | 3.6.3.25 | ALW85_RS03035 | -
Cadmium (Cd+2) transport out via proton antiport (periplasm) | Cadmium [cytosol] + H+ [periplasm] → Cadmium [periplasm] + H+ [cytosol] | several | - | ALW85_RS04350 | -
Ammonia reversible transport (periplasm) | Ammonium [periplasm] ⇌ Ammonium [cytosol] | several | - | ALW85_RS02365 | -
NO transport (diffusion) | Nitric oxide [periplasm] ⇌ Nitric oxide [cytosol] | several | - | - | -
Nitrious oxide transport (diffusion) | Nitrous oxide [periplasm] ⇌ Nitrous oxide [cytosol] | several | - | - | -
Iron (II) transport via ABC system (periplasm) | ATP [cytosol] + Fe2+ [periplasm] + H2O [cytosol] → ADP [cytosol] + Fe2+ [cytosol] + H+ [cytosol] + Phosphate [cytosol] | several | - | ALW85_RS09740 | -
Magnesium (Mg+2) ABC transporter (ubtake, periplasm) | ATP [cytosol] + H2O [cytosol] + Magnesium [periplasm] → ADP [cytosol] + H+ [cytosol] + Magnesium [cytosol] + Phosphate [cytosol] | several | 3.6.3.2 | ALW85_RS03245 | -
Magnesium (Mg+2) transport in/out via proton antiport (periplasm) | 2 H+ [cytosol] + Magnesium [periplasm] ⇌ 2 H+ [periplasm] + Magnesium [cytosol] | several | - | - | -
Cadmium (Cd+2) ABC transporter (periplasm) | ATP [cytosol] + Cadmium [cytosol] + H2O [cytosol] → ADP [cytosol] + Cadmium [periplasm] + H+ [cytosol] + Phosphate [cytosol] | several | 3.6.3.3, 3.6.3.46 | ALW85_RS06320 | -
Sodium transport out via proton antiport (cytoplasm to periplasm) | H+ [periplasm] + Sodium [cytosol] → H+ [cytosol] + Sodium [periplasm] | several | - | ALW85_RS03160 | -
Sulfate transport in via proton symport (periplasm to cytoplasm) | H+ [periplasm] + Sulfate [periplasm] → H+ [cytosol] + Sulfate [cytosol] | several | - | - | -
Calcium / sodium antiporter (1:1) | Calcium [cytosol] + Sodium [periplasm] ⇌ Calcium [periplasm] + Sodium [cytosol] | several | - | - | -
Iron (+2) transport in via permease (no H+) | Fe2+ [periplasm] → Fe2+ [cytosol] | several | - | - | -
Magnesium (+2) transport in via diffusion | Magnesium [periplasm] → Magnesium [cytosol] | several | - | ALW85_RS08525 | -
Chloride transport out via proton antiport (2:1) (periplasm) | 2 Chloride [periplasm] + H+ [cytosol] → 2 Chloride [cytosol] + H+ [periplasm] | several | - | - | -
Phosphate reversible transport via symport (periplasm) | H+ [periplasm] + Phosphate [periplasm] → H+ [cytosol] + Phosphate [cytosol] | several | - | ALW85_RS08520 | -
Potassium transport in via proton symport (periplasm) | H+ [periplasm] + Potassium [periplasm] → H+ [cytosol] + Potassium [cytosol] | several | - | ALW85_RS09560 and ALW85_RS09565 | -
Potassium transport out via proton antiport (periplasm) | H+ [periplasm] + Potassium [cytosol] → H+ [cytosol] + Potassium [periplasm] | several | - | ALW85_RS09900 and ALW85_RS09905 and ALW85_RS09910 and ALW85_RS09915 and ALW85_RS09920 and ALW85_RS09925 | -
Potassium ABC transporter (periplasm) | ATP [cytosol] + H2O [cytosol] + Potassium [periplasm] → ADP [cytosol] + H+ [cytosol] + Potassium [cytosol] + Phosphate [cytosol] | several | 3.6.3.10, 3.6.3.12 | ALW85_RS06320 | -
Cobalt (Co+2) transport out via proton antiport (periplasm) | Co2+ [cytosol] + H+ [periplasm] → Co2+ [periplasm] + H+ [cytosol] | several | - | ALW85_RS04350 | -
Cobalt transport in via permease (no H+) | Co2+ [periplasm] → Co2+ [cytosol] | several | - | - | -
Cobalt (Co+2) ABC transporter (periplasm) | ATP [cytosol] + Co2+ [cytosol] + H2O [cytosol] → ADP [cytosol] + Co2+ [periplasm] + H+ [cytosol] + Phosphate [cytosol] | several | - | ALW85_RS06320 | -
Manganese (Mn+2) transport out via proton antiport (periplasm) | H+ [periplasm] + Manganese [cytosol] → H+ [cytosol] + Manganese [periplasm] | several | - | ALW85_RS04350 | -
Manganese transport in via permease (no H+) | Manganese [periplasm] → Manganese [cytosol] | several | - | - | -
Zinc (Zn+2) transport out via proton antiport (periplasm) | H+ [periplasm] + Zinc [cytosol] → H+ [cytosol] + Zinc [periplasm] | several | - | ALW85_RS04350 | -
Zinc (Zn+2) transport via ABC system (periplasm) | ATP [cytosol] + H2O [cytosol] + Zinc [periplasm] → ADP [cytosol] + H+ [cytosol] + Phosphate [cytosol] + Zinc [cytosol] | several | 3.6.3.5 | ALW85_RS03840 | -
Zinc (Zn+2) ABC transporter, efflux (periplasm) | ATP [cytosol] + H2O [cytosol] + Zinc [cytosol] → ADP [cytosol] + H+ [cytosol] + Phosphate [cytosol] + Zinc [periplasm] | several | 3.6.3.5 | ALW85_RS06320 | -
Zinc transport in via permease (no H+) | Zinc [periplasm] → Zinc [cytosol] | several | - | - | -
Copper (Cu+2) ABC transporter (periplasm) | ATP [cytosol] + Copper [cytosol] + H2O [cytosol] → ADP [cytosol] + Copper [periplasm] + H+ [cytosol] + Phosphate [cytosol] | several | 3.6.3, 3.6.3.4 | ALW85_RS06320 | -
Copper transport in via permease (no H+) | Copper [periplasm] → Copper [cytosol] | several | - | - | -